Cardiolipin Biosynthesis CL(a-13:0/a-17:0/20:0/a-21:0) (SMP0366108)

Organism: Homo sapiens
Category: Metabolite Pathway / Metabolic

Description
Cardiolipin (CL) is an important component of the inner mitochondrial membrane where it constitutes about 20% of the total lipid composition. It is essential for the optimal function of numerous enzymes that are involved in mitochondrial energy metabolism (Wikipedia). Cardiolipin biosynthesis occurs mainly in the mitochondria, but there also exists an alternative synthesis route for CDP-diacylglycerol that takes place in the endoplasmic reticulum. This second route may supplement this pathway. All membrane-localized enzymes are coloured dark green in the image. First, dihydroxyacetone phosphate (or glycerone phosphate) from glycolysis is used by the cytosolic enzyme glycerol-3-phosphate dehydrogenase [NAD(+)] to synthesize sn-glycerol 3-phosphate. Second, the mitochondrial outer membrane enzyme glycerol-3-phosphate acyltransferase esterifies an acyl-group to the sn-1 position of sn-glycerol 3-phosphate to form 1-acyl-sn-glycerol 3-phosphate (lysophosphatidic acid or LPA). Third, the enzyme 1-acyl-sn-glycerol-3-phosphate acyltransferase converts LPA into phosphatidic acid (PA or 1,2-diacyl-sn-glycerol 3-phosphate) by esterifying an acyl-group to the sn-2 position of the glycerol backbone. PA is then transferred to the inner mitochondrial membrane to continue cardiolipin synthesis. Fourth, magnesium-dependent phosphatidate cytidylyltransferase catalyzes the conversion of PA into CDP-diacylglycerol. Fifth, CDP-diacylglycerol--glycerol-3-phosphate 3-phosphatidyltransferase synthesizes phosphatidylglycerophosphate (PGP). Sixth, phosphatidylglycerophosphatase and protein-tyrosine phosphatase dephosphorylates PGP to form phosphatidylglycerol (PG). Last, cardiolipin synthase catalyzes the synthesis of cardiolipin by transferring a phosphatidyl group from a second CDP-diacylglycerol to PG. It requires a divalent metal cation cofactor.

Proteins
Glycerol-3-phosphate dehydrogenase [NAD(+)], cytoplasmic (GPD1, P21695); 1-Acyl-sn-glycerol-3-phosphate acyltransferase epsilon (AGPAT5, Q9NUQ2); Phosphatidate cytidylyltransferase 2 (CDS2, O95674); CDP-diacylglycerol--glycerol-3-phosphate 3-phosphatidyltransferase, mitochondrial (PGS1, Q32NB8); Phosphatidylglycerophosphatase and protein-tyrosine phosphatase 1 (PTPMT1, Q8WUK0); Cardiolipin synthase (CRLS1, Q9UJA2); Glycerol-3-phosphate acyltransferase

Genes in the diagram
GPAM

Metabolites
Anteisoheptadecanoyl-CoA; Anteisotridecanoyl-CoA; CDP-DG(a-13:0/a-17:0); Coenzyme A; Cytidine monophosphate; Cytidine triphosphate; Dihydroxyacetone phosphate; Glycerol 3-phosphate; Hydrogen Ion; LysoPA(a-13:0/0:0); NAD; NADH; PA(a-13:0/a-17:0); PG(16:0/16:0); PGP(a-13:0/a-17:0); Phosphate; Pyrophosphate; Water

Reactions among these elements
1. Dihydroxyacetone phosphate + NADH => Glycerol 3-phosphate + NAD; enzyme: Glycerol-3-phosphate dehydrogenase [NAD(+)], cytoplasmic (GPD1)
2. Anteisotridecanoyl-CoA + Glycerol 3-phosphate => Coenzyme A + LysoPA(a-13:0/0:0); enzyme: Glycerol-3-phosphate acyltransferase (GPAM)
3. LysoPA(a-13:0/0:0) + Anteisoheptadecanoyl-CoA => PA(a-13:0/a-17:0) + Coenzyme A; enzyme: 1-Acyl-sn-glycerol-3-phosphate acyltransferase epsilon (AGPAT5)
4. Cytidine triphosphate + PA(a-13:0/a-17:0) => Pyrophosphate + CDP-DG(a-13:0/a-17:0); enzyme: Phosphatidate cytidylyltransferase 2 (CDS2)
5. CDP-DG(a-13:0/a-17:0) + Glycerol 3-phosphate => PGP(a-13:0/a-17:0) + Cytidine monophosphate; enzyme: CDP-diacylglycerol--glycerol-3-phosphate 3-phosphatidyltransferase, mitochondrial (PGS1)

References
PMID 16678169, PMID 21173190, PMID 22409430, PMID 18238778, PMID 16460752, PMID 24549054, PMID 7772607, PMID 14702039, PMID 17974005